Lysine biosynthesis in Buchnera aphidicola str. Ak (Acyrthosiphon kondoi)
Subsystem of KBase model GCF_000225445.1, a genome-scale metabolic model of Buchnera aphidicola str. Ak (Acyrthosiphon kondoi). It holds 9 reactions and 6 genes.
The model file names no subsystems; reactions are grouped by the subsystem or pathway that their identifiers have in BiGG, VMH, KEGG or MetaCyc, so a group may be only a fragment of its pathway.

reaction | equation | compartment | EC | gene rule | PMID
rxn03012 | L-2-Amino-6-oxopimelate => H2O + H+ + tetrahydrodipicolinate | cytosol | 3.5.99.- | - | -
N-Succinyl-L-2,6-diaminoheptanedioate:2-oxoglutarate amino-transferase | 2-Oxoglutarate + N-Succinyl-L-2,6-diaminopimelate <=> L-Glutamate + N-Succinyl-L-2-amino-6-oxopimelate | cytosol | 2.6.1.17 | BAKON_RS02710 | -
Succinyl-CoA:2,3,4,5-tetrahydropyridine-2,6-dicarboxylate N-succinyltransferase | CoA + N-Succinyl-L-2-amino-6-oxopimelate => H2O + Succinyl-CoA + tetrahydrodipicolinate | cytosol | 2.3.1.117 | BAKON_RS01165 | -
N-Succinyl-LL-2,6-diaminoheptanedioate amidohydrolase | H2O + N-Succinyl-L-2,6-diaminopimelate <=> Succinate + LL-2,6-Diaminopimelate | cytosol | 3.5.1.18 | BAKON_RS00480 | -
LL-2,6-Diaminoheptanedioate 2-epimerase | LL-2,6-Diaminopimelate <=> meso-2,6-Diaminopimelate | cytosol | 5.1.1.7 | BAKON_RS02995 | -
UDP-N-acetylmuramoyl-L-alanyl-D-glutamate:(L)-meso-2,6-diaminoheptanedioate gamma-ligase (ADP-forming) | ATP + meso-2,6-Diaminopimelate + UDP-N-acetylmuramoyl-L-alanyl-D-glutamate => ADP + Phosphate + H+ + UDP-N-acetylmuramoyl-L-alanyl-D-gamma-glutamyl-meso-2-6-diaminopimelate | cytosol | 6.3.2.13 | BAKON_RS01125 | -
UDP-N-acetylmuramoyl-L-alanyl-D-glutamyl-meso-2,6-diaminoheptanedioate:D-alanyl-D-alanine ligase(ADP-forming) | ATP + Ala-Ala + UDP-N-acetylmuramoyl-L-alanyl-D-gamma-glutamyl-meso-2-6-diaminopimelate => ADP + Phosphate + H+ + UDP-N-acetylmuramoyl-L-alanyl-D-glutamyl-6-carboxy-L-lysyl-D-alanyl- D-alanine | cytosol | 6.3.2.10, 6.3.2.15 | - | -
meso-2,6-diaminoheptanedioate carboxy-lyase (L-lysine-forming) | H+ + meso-2,6-Diaminopimelate => CO2 + L-Lysine | cytosol | 4.1.1.20 | BAKON_RS02230 | -
2,3,4,5-Tetrahydrodipicolinate:NADP+ oxidoreductase | NADPH + H+ + Dihydrodipicolinate => NADP + tetrahydrodipicolinate | cytosol | 1.3.1.26 | - | -

Genes: BAKON_RS02995, BAKON_RS01125, BAKON_RS02230, BAKON_RS02710, BAKON_RS01165, BAKON_RS00480